One subsystem of P1_G5 (Mvgnu/glyclact), a genome-scale metabolic model of an organism or community that the file does not name: 13 reactions and 15 genes.
The model file names no subsystems; reactions are grouped by the subsystem or pathway that their identifiers have in BiGG, VMH, KEGG or MetaCyc, so a group may be only a fragment of its pathway.

1. Oxoglutarate dehydrogenase (dihydrolipoamide S-succinyltransferase), EC 2.3.1.61
   CoA + S Succinyldihydrolipoamide → Dihydrolipoamide + Succinyl-CoA  (cytosol)
   Genes: IMGEGHBA_01267 or IMGEGHBA_03141

2. Succinyl-CoA synthetase (ADP-forming), EC 6.2.1.5
   ATP + CoA + Succinate ⇌ ADP + Phosphate + Succinyl-CoA  (cytosol)
   Genes: IMGEGHBA_01269 or (IMGEGHBA_01269 and IMGEGHBA_01270)

3. Fumarate reductase, EC 1.3.99.1
   2-Demethylmenaquinol 8 + Fumarate → 2-Demethylmenaquinone 8 + Succinate  (cytosol)

4. Fumarase, EC 4.2.1.2
   Fumarate + H2O ⇌ L-Malate  (cytosol)
   Genes: IMGEGHBA_00633 or IMGEGHBA_03885

5. Malate dehydrogenase, EC 1.1.1.299, 1.1.1.37
   L-Malate + NAD+ ⇌ H+ + NADH + Oxaloacetate  (cytosol)
   Genes: IMGEGHBA_01271 or IMGEGHBA_03504

6. Citrate synthase, EC 2.3.3.1, 2.3.3.16, 2.3.3.3
   Acetyl-CoA + H2O + Oxaloacetate → Citrate + CoA + H+  (cytosol)
   Genes: IMGEGHBA_00456 or IMGEGHBA_00589

7. Aconitate hydratase, EC 4.2.1.3
   Citrate ⇌ Isocitrate  (cytosol)
   Genes: IMGEGHBA_01575 or IMGEGHBA_02145

8. Aconitase (half-reaction B, Isocitrate hydro-lyase), EC 4.2.1.3
   Cis-Aconitate + H2O ⇌ Isocitrate  (cytosol)
   Genes: IMGEGHBA_01575 or IMGEGHBA_02145

9. Isocitrate dehydrogenase (NADP), EC 1.1.1.42
   Isocitrate + NADP+ ⇌ 2-Oxoglutarate + CO2 + NADPH  (cytosol)
   Genes: IMGEGHBA_00408

10. 2-Oxogluterate dehydrogenase, EC 1.2.1.52, 1.2.4.2, 1.8.1.4, 2.3.1.61
   2-Oxoglutarate + CoA + NAD+ → CO2 + NADH + Succinyl-CoA  (cytosol)
   Genes: IMGEGHBA_01267 or (IMGEGHBA_01267 and IMGEGHBA_01268)

11. MNXR84838
   2-Oxoglutarate + CoA + 2 Oxidized ferredoxin → CO2 + 2 Reduced ferredoxin + H+ + Succinyl-CoA  (cytosol)

12. Aconitase (half-reaction A, Citrate hydro-lyase), EC 4.2.1.3
   Citrate ⇌ Cis-Aconitate + H2O  (cytosol)
   Genes: IMGEGHBA_01575 or IMGEGHBA_02145

13. Citrate lyase, EC 4.1.3.6
   Citrate → Acetate + Oxaloacetate  (cytosol)
   Genes: IMGEGHBA_03801

Subsystem: Citric Acid Cycle